SRR9220674.asm1 (Gibbons-Lab/2021_microbiome_course_data): Murein Recycling
Organism: an organism or community that the file does not name
17 reactions and 14 genes.
The model file names no subsystems; reactions are grouped by the subsystem or pathway that their identifiers have in BiGG, VMH, KEGG or MetaCyc, so a group may be only a fragment of its pathway.

1. N-acetylglucosamine kinase (ACGAMK), EC 2.7.1.59
   N-Acetyl-D-glucosamine + ATP -> N-Acetyl-D-glucosamine 6-phosphate + ADP + H+  (cytosol)
   Genes: k141_45_20 or k141_74_47

2. L-alanyl-gamma-L-glutamate peptidase (LALGP), EC 3.4.13.18
   L-alanine-L-glutamate + H2O -> L-Alanine + L-Glutamate  (cytosol)
   Genes: k141_15_6

3. Murein D,D-endopeptidase (murein5px4p) (periplasm) (MDDEP3pp)
   H2O + Two disacharide linked murein units, pentapeptide crosslinked tetrapeptide (A2pm->D-ala) (middle of chain) -> Two linked disacharide pentapeptide and tetrapeptide murein units (uncrosslinked, middle of chain)  (periplasm)
   Genes: k141_53_40

4. Murein D,D-endopeptidase (murein4px4px4p) (periplasm) (MDDEP4pp)
   H2O + Three disacharide linked murein units (tetrapeptide crosslinked tetrapeptide (A2pm->D-ala) & tetrapeptide corsslinked tetrapeptide (A2pm->D-ala)) (middle of chain) -> Three disacharide linked murein units (tetrapeptide crosslinked tetrapeptide (A2pm->D-ala), one uncrosslinked tetrapaptide) (middle of chain)  (periplasm)
   Genes: k141_53_40

5. Murein lytic transglycosylase (murein4px4p4p) (periplasm) (MLTGY4pp)
   Three disacharide linked murein units (tetrapeptide crosslinked tetrapeptide (A2pm->D-ala), one uncrosslinked tetrapaptide) (middle of chain) -> N-Acetyl-D-glucosamine(anhydrous)N-Acetylmuramyl-tetrapeptide + Two disacharide linked murein units, tetrapeptide corsslinked tetrapeptide (A2pm->D-ala) (middle of chain)  (periplasm)
   Genes: k141_45_2

6. N-Acetyl-D-glucosamine(anhydrous)N-Acetylmuramyl-tetrapeptide amidase (periplasm) (AGM4PApp)
   N-Acetyl-D-glucosamine(anhydrous)N-Acetylmuramyl-tetrapeptide + H2O -> L-alanine-D-glutamate-meso-2,6-diaminoheptanedioate-D-alanine + N-Acetyl-D-glucosamine(anhydrous)N-Acetylmuramic acid  (periplasm)
   Genes: k141_79_21

7. Tetrapeptide (LalaDgluMdapDala) transport via ABC system (periplasm) (4PEPTabcpp)
   L-alanine-D-glutamate-meso-2,6-diaminoheptanedioate-D-alanine [periplasm] + ATP [cytosol] + H2O [cytosol] -> L-alanine-D-glutamate-meso-2,6-diaminoheptanedioate-D-alanine [cytosol] + ADP [cytosol] + H+ [cytosol] + Phosphate [cytosol]
   Genes: k141_45_15 or k141_71_23 or (k141_45_30 and k141_45_31 and k141_45_32 and k141_45_33)

8. UDP-N-acetylmuramate:L-alanyl-gamma-D-glutamyl-meso-diaminopimelate-D-alanine ligase (UM4PL)
   L-alanine-D-glutamate-meso-2,6-diaminoheptanedioate-D-alanine + ATP + UDP-N-acetylmuramate -> ADP + H+ + Phosphate + UDP-N-acetylmuramoyl-L-alanyl-D-gamma-glutamyl-meso-2,6-diaminopimelate-D-alanine  (cytosol)
   Genes: k141_27_26 or k141_46_11

9. UDP-N-acetylmuramoyl-L-alanyl-D-gamma-glutamyl-meso-2,6-diaminopimelate-D-alanine L,D-carboxypeptidase (UM4PCP)
   H2O + UDP-N-acetylmuramoyl-L-alanyl-D-gamma-glutamyl-meso-2,6-diaminopimelate-D-alanine -> D-Alanine + UDP-N-acetylmuramoyl-L-alanyl-D-gamma-glutamyl-meso-2,6-diaminopimelate  (cytosol)

10. Murein D,D-endopeptidase (murein4px4p) (periplasm) (MDDEP1pp)
   H2O + Two disacharide linked murein units, tetrapeptide corsslinked tetrapeptide (A2pm->D-ala) (middle of chain) -> Two linked disacharide tetrapeptide murein units (uncrosslinked, middle of chain)  (periplasm)
   Genes: k141_53_40

11. Murein lytic transglycosylase (murein4p4p) (periplasm) (MLTGY1pp)
   Two linked disacharide tetrapeptide murein units (uncrosslinked, middle of chain) -> 2 N-Acetyl-D-glucosamine(anhydrous)N-Acetylmuramyl-tetrapeptide  (periplasm)
   Genes: k141_45_2

12. Murein L,D-endopeptidase (murein5px3p) (periplasm) (MLDEP2pp)
   H2O + Two disacharide linked murein units, pentapeptide corsslinked tripeptide (A2pm->A2pm) (middle of chain) -> Two linked disacharide pentapeptide and tripeptide murein units (uncrosslinked, middle of chain)  (periplasm)

13. Murein lytic transglycosylase (murein4p3p) (periplasm) (MLTGY2pp)
   Two linked disacharide tetrapeptide and tripeptide murein units (uncrosslinked, middle of chain) -> N-Acetyl-D-glucosamine(anhydrous)N-Acetylmuramyl-tripeptide + N-Acetyl-D-glucosamine(anhydrous)N-Acetylmuramyl-tetrapeptide  (periplasm)
   Genes: k141_45_2

14. N-Acetyl-D-glucosamine(anhydrous)N-Acetylmuramyl-tripeptide amidase (periplasm) (AGM3PApp)
   N-Acetyl-D-glucosamine(anhydrous)N-Acetylmuramyl-tripeptide + H2O -> L-alanine-D-glutamate-meso-2,6-diaminoheptanedioate + N-Acetyl-D-glucosamine(anhydrous)N-Acetylmuramic acid  (periplasm)
   Genes: k141_79_21

15. Tripeptide (LalaDgluMdap) transport via ABC system (periplasm) (3PEPTabcpp)
   L-alanine-D-glutamate-meso-2,6-diaminoheptanedioate [periplasm] + ATP [cytosol] + H2O [cytosol] -> L-alanine-D-glutamate-meso-2,6-diaminoheptanedioate [cytosol] + ADP [cytosol] + H+ [cytosol] + Phosphate [cytosol]
   Genes: k141_45_15 or k141_71_23 or (k141_45_30 and k141_45_31 and k141_45_32 and k141_45_33)

16. UDP-N-acetylmuramate:L-alanyl-gamma-D-glutamyl-meso-diaminopimelate ligase (UM3PL)
   L-alanine-D-glutamate-meso-2,6-diaminoheptanedioate + ATP + UDP-N-acetylmuramate -> ADP + H+ + Phosphate + UDP-N-acetylmuramoyl-L-alanyl-D-gamma-glutamyl-meso-2,6-diaminopimelate  (cytosol)
   Genes: k141_27_26 or k141_46_11

17. Murein lytic transglycosylase (murein3p3p) (periplasm) (MLTGY3pp)
   Two linked disacharide tripeptide murein units (uncrosslinked, middle of chain) -> 2 N-Acetyl-D-glucosamine(anhydrous)N-Acetylmuramyl-tripeptide  (periplasm)
   Genes: k141_45_2